One subsystem of Path2Models BMID000000140853, a genome-scale metabolic model of Solibacter usitatus (strain Ellin6076): 7 reactions and 10 genes.
The model assigns no subsystems; reactions are grouped by the KEGG pathway of their KEGG reaction, so a group may be only a fragment of its pathway. Arrows are two-way because the pipeline did not curate directions.

1. 4-carboxymethylenebut-2-en-4-olide lactonohydrolase, EC 3.1.1.45
   H2O + trans-dienelactone ⇌ H(+) + maleylacetate  (intracellular)
   Genes: Acid_3046 or Acid_3073 or Acid_3528 or Acid_5275 or MetaCyc_GHSK_3101_MONOMER or MetaCyc_GHSK_3074_MONOMER or MetaCyc_GHSK_3559_MONOMER

2. 4-Carboxymethylenebut-2-en-4-olide lactonohydrolase, EC 3.1.1.45
   H2O + 4-carboxylatomethylenebut-2-en-4-olide ⇌ H(+) + maleylacetate  (intracellular)
   Genes: Acid_3046 or Acid_3073 or Acid_3528 or Acid_5275 or MetaCyc_GHSK_3101_MONOMER or MetaCyc_GHSK_3074_MONOMER or MetaCyc_GHSK_3559_MONOMER

3. Chloroacetic acid halidohydrolase, EC 3.8.1.10, 3.8.1.2, 3.8.1.3, 3.8.1.9
   H(+) + glycolate + Cl(-) ⇌ chloroacetate + H2O  (intracellular)
   Genes: Acid_5126 or MetaCyc_GHSK_6901_MONOMER or MetaCyc_GHSK_5167_MONOMER

4. 4-carboxymethylenebut-2-en-4-olide lactonohydrolase, EC 3.1.1.45
   H2O + 2,5-dichloro-trans-dienelactone ⇌ H(+) + 2,5-dichloro-4-oxohex-2-enedioate(2-)  (intracellular)
   Genes: Acid_3046 or Acid_3073 or Acid_3528 or Acid_5275

5. R05511, EC 3.1.1.45
   H2O + cis-2-chloro-4-carboxylatomethylenebut-2-en-1,4-olide ⇌ H(+) + 2-chloromaleylacetate  (intracellular)
   Genes: Acid_3046 or Acid_3073 or Acid_3528 or Acid_5275

6. Protoanemonin lactonohydrolase, EC 3.1.1.45
   H2O + protoanemonin ⇌ H(+) + cis-Acetylacrylate  (intracellular)
   Genes: Acid_3046 or Acid_3073 or Acid_3528 or Acid_5275

7. 2,3,5-trichlorodienelactone lactonohydrolase, EC 3.1.1.45
   H2O + 2,3,5-Trichlorodienelactone ⇌ H(+) + 2,3,5-trichloromaleylacetic acid  (intracellular)
   Genes: Acid_3046 or Acid_3073 or Acid_3528 or Acid_5275

Subsystem: Chlorocyclohexane and chlorobenzene degradation